Cholesterol metabolism in Serratia marcescens Db11
Subsystem of AGORA 1.03 Serratia marcescens Db11, a genome-scale metabolic model of Serratia marcescens Db11. It holds 4 reactions and 3 genes.

reaction | equation | compartment | EC | gene rule | PMID
DMATT: Dimethylallyltranstransferase | Dimethylallyl diphosphate + Isopentenyl diphosphate → Geranyl diphosphate + Diphosphate | cytosol | 2.5.1.1 | g.245248.CDS.385 and (g.245248.CDS.385 or g.245248.CDS.4718) and g.245248.CDS.385 and g.245248.CDS.385 | -
GRTT: Geranyltranstransferase | Geranyl diphosphate + Isopentenyl diphosphate → Farnesyl diphosphate + Diphosphate | cytosol | 2.5.1.10 | ((g.245248.CDS.385 or g.245248.CDS.4718) and g.245248.CDS.385 and g.245248.CDS.385 and g.245248.CDS.385) or g.245248.CDS.385 | -
FRTT: Farnesyltranstransferase | Farnesyl diphosphate + Isopentenyl diphosphate → 2-trans,6-trans,10-trans-geranylgeranyl diphosphate(3-) + Diphosphate | cytosol | 2.5.1.29 | (g.245248.CDS.385 or g.245248.CDS.4718) or g.245248.CDS.385 | -
FT: Farnesyltranstransferase (Trans, Trans, Cis-Geranylgeranyl Diphosphate-Generating) | Farnesyl diphosphate + Isopentenyl diphosphate → Diphosphate + trans,trans,cis-Geranylgeranyl diphosphate | cytosol | 2.5.1.- | g.245248.CDS.3037 | -

Genes: g.245248.CDS.385, g.245248.CDS.4718, g.245248.CDS.3037